AGORA2 Acinetobacter baumannii AB210: Drug metabolism
Organism: Acinetobacter baumannii AB210
6 reactions and 2 genes.

1. Chloramphenicol Microbiota nitroreduction (CAP_NR)
   Chloramphenicol + H+ + NADPH <-> H2O + NADP+ + Nitrosochloramphenicol  (cytosol)
   Genes: 886886.3.1972.peg or 886886.3.2538.peg

2. Cytochrome Cbb3 oxidase (Ubiquinol), periplasmatic (CCOuqpp)
   4 H+ [cytosol] + 0.5 O2 [cytosol] + Ubiquinol-8 [cytosol] -> H2O [cytosol] + 4 H+ [periplasm] + Ubiquinone-8 [cytosol]

3. Clonazepam Microbiota nitroreduction (CZP_NR)
   Clonazepam + 3 H+ + 3 NADPH <-> 7-Aminoclonazepam + 2 H2O + 3 NADP+  (cytosol)
   Genes: 886886.3.1972.peg or 886886.3.2538.peg

4. H+/K+ Gastric/Non-Gastric P-ATPase And ABC ATPase, periplasmatic (HKtpp), EC 3.6.3.10, 3.6.3.12
   ATP [cytosol] + H2O [cytosol] + potassium [periplasm] -> ADP [cytosol] + H+ [periplasm] + potassium [cytosol] + phosphate [cytosol]

5. Nitrazepam Microbiota nitroreduction (NZP_NR)
   3 H+ + 3 NADPH + Nitrazepam, Benzalin, Neozepam <-> 7-Amino Nitrozepam + 2 H2O + 3 NADP+  (cytosol)
   Genes: 886886.3.1972.peg or 886886.3.2538.peg

6. NAD(P) transhydrogenase, periplasmatic (THD2pp), EC 1.6.1.1
   2 H+ [periplasm] + NADH [cytosol] + NADP+ [cytosol] -> 2 H+ [cytosol] + NAD+ [cytosol] + NADPH [cytosol]

Genes: 886886.3.1972.peg, 886886.3.2538.peg